Pathway: Metabolic pathways - Streptomyces huasconensis (part 7 of 9)
KEGG pathway shk01100
Organism: Streptomyces huasconensis (Prokaryotes > Bacteria > Actinomycetota > Streptomyces)
Genes are placed on KEGG's reference pathway by orthology. The organism may not use every step.

Further reactions
* Phosphoenolpyruvate <=> Pyruvate. Nucleoside triphosphate + Pyruvate <=> NDP + Phosphoenolpyruvate (R02320, EC 2.7.1.40). Catalysed by pyruvate kinase: pyk.
* Phosphoenolpyruvate <=> Enolpyruvoyl-2-diphospho-5'-guanosine. Phosphoenolpyruvate + GTP <=> Enolpyruvoyl-2-diphospho-5'-guanosine + Diphosphate (R12646, EC 2.7.7.105). Catalysed by 2-phospho-L-lactate/phosphoenolpyruvate guanylyltransferase: cofC.
* Enolpyruvoyl-2-diphospho-5'-guanosine <=> Dehydro coenzyme F420-0. Enolpyruvoyl-2-diphospho-5'-guanosine + 7,8-Didemethyl-8-hydroxy-5-deazariboflavin <=> GMP + Dehydro coenzyme F420-0 (R12648, EC 2.7.8.28). Catalysed by LPPG:FO 2-phospho-L-lactate transferase: cofD.
* Dehydro coenzyme F420-0 <=> Coenzyme F420-0. Coenzyme F420-0 + FMN <=> Dehydro coenzyme F420-0 + Reduced FMN (R12720, EC 1.3.8.17). Catalysed by dehydro coenzyme F420 reductase / coenzyme F420-0:L-glutamate ligase / coenzyme F420-1:gamma-L-glutamate ligase: J2N69_14070.
* Oxaloacetate <=> L-Aspartate. L-Aspartate + H2O + Oxygen <=> Oxaloacetate + Ammonia + Hydrogen peroxide (R00357, EC 1.4.3.16). Catalysed by L-aspartate oxidase: J2N69_20820.
* 2-Oxoglutarate <=> Succinyl-CoA. 2-Oxoglutarate + CoA + NAD+ <=> Succinyl-CoA + CO2 + NADH + H+ (R08549, EC 1.2.1.105). Catalysed by dihydrolipoyl dehydrogenase: lpdA; multifunctional 2-oxoglutarate metabolism enzyme: J2N69_25125.
* D-Glutamate <=> D-Glutamine. D-Glutamine + H2O <=> D-Glutamate + Ammonia (R01579, EC 3.5.1.2). Catalysed by glutaminase: J2N69_00840; phosphoribosylformylglycinamidine synthase subunit PurQ / glutaminase: purQ.
* (3S)-Citramalyl-CoA <=> (S)-2-Methylmalate. Succinyl-CoA + (S)-2-Methylmalate <=> Succinate + (3S)-Citramalyl-CoA (R03154, EC 2.8.3.22). Catalysed by itaconate CoA-transferase: J2N69_04540.
* trans,trans-Farnesyl diphosphate <=> (1E,4S,5E,7R)-Germacra-1(10),5-dien-11-ol. trans,trans-Farnesyl diphosphate + H2O <=> (1E,4S,5E,7R)-Germacra-1(10),5-dien-11-ol + Diphosphate (R07647, EC 4.2.3.22). Catalysed by germacradienol/geosmin synthase: J2N69_29585.
* 5'-Methylthioadenosine <=> 5'-S-Methyl-5'-thioinosine. 5'-Methylthioadenosine + H2O <=> 5'-S-Methyl-5'-thioinosine + Ammonia (R09660, EC 3.5.4.31). Catalysed by 5-methylthioadenosine/S-adenosylhomocysteine deaminase: J2N69_06475, J2N69_08305.
* 2-Methylpropanoyl-CoA <=> 2-Methylprop-2-enoyl-CoA. 2-Methylpropanoyl-CoA + Acceptor <=> 2-Methylprop-2-enoyl-CoA + Reduced acceptor (R02661, EC 1.3.8.5, 1.3.8.7). Catalysed by acyl-CoA dehydrogenase: J2N69_02460, J2N69_06680, J2N69_28740, J2N69_34625; short-chain 2-methylacyl-CoA dehydrogenase: J2N69_12635.
* 2-Methylprop-2-enoyl-CoA <=> (S)-3-Hydroxyisobutyryl-CoA. 2-Methylprop-2-enoyl-CoA + H2O <=> (S)-3-Hydroxyisobutyryl-CoA (R04224, EC 4.2.1.17). Catalysed by enoyl-CoA hydratase: J2N69_25980; 3-hydroxyacyl-CoA dehydrogenase / enoyl-CoA hydratase / 3-hydroxybutyryl-CoA epimerase: J2N69_32675.
* (S)-Methylmalonate semialdehyde <=> Propanoyl-CoA. (S)-Methylmalonate semialdehyde + CoA + NAD+ <=> Propanoyl-CoA + CO2 + NADH + H+ (R00935, EC 1.2.1.27). Catalysed by malonate-semialdehyde dehydrogenase (acetylating) / methylmalonate-semialdehyde dehydrogenase: mmsA.
* (S)-Methylmalonate semialdehyde <=> Methylmalonate. (S)-Methylmalonate semialdehyde + NAD+ + H2O <=> Methylmalonate + NADH + H+ (R03869, EC 1.2.1.3). Catalysed by aldehyde dehydrogenase (NAD+): J2N69_02425, J2N69_06780, J2N69_10275, J2N69_20635, J2N69_23115.
* (S)-Methylmalonate semialdehyde <=> L-3-Aminoisobutanoate. L-3-Aminoisobutanoate + 2-Oxoglutarate <=> (S)-Methylmalonate semialdehyde + L-Glutamate (R04188, EC 2.6.1.22). Catalysed by 4-aminobutyrate aminotransferase / (S)-3-amino-2-methylpropionate transaminase / 5-aminovalerate transaminase: gabT.
* 2-Methylpropanoyl-CoA <=> [Dihydrolipoyllysine-residue (2-methylpropanoyl)transferase] S-(2-methylpropanoyl)dihydrolipoyllysine. 2-Methylpropanoyl-CoA + Enzyme N6-(dihydrolipoyl)lysine <=> CoA + [Dihydrolipoyllysine-residue (2-methylpropanoyl)transferase] S-(2-methylpropanoyl)dihydrolipoyllysine (R02662, EC 2.3.1.168). Catalysed by 2-oxoisovalerate dehydrogenase E2 component (dihydrolipoyl transacylase): J2N69_19155, J2N69_19220.
* Phenylpyruvate <=> 2-Hydroxyphenylacetate. Phenylpyruvate + Oxygen <=> 2-Hydroxyphenylacetate + CO2 (R01372, EC 1.13.11.27). Catalysed by 4-hydroxyphenylpyruvate dioxygenase: hppD.
* 2-Phenylacetamide <=> Phenylacetic acid. 2-Phenylacetamide + H2O <=> Phenylacetic acid + Ammonia (R02540, EC 3.5.1.4). Catalysed by amidase: J2N69_34005, J2N69_35395.
* Maleylpyruvate <=> 3-Fumarylpyruvate (R03868, EC 5.2.1.4). Catalysed by maleylpyruvate isomerase: J2N69_08155, J2N69_35450.
* L-Phenylalanine <=> 2-Phenylacetamide. L-Phenylalanine + Oxygen <=> 2-Phenylacetamide + CO2 (R00698, EC 1.11.1.21). Catalysed by catalase-peroxidase: katG (J2N69_02450).
* 3-Amino-4,7-dihydroxycoumarin <=> 8-Demethylnovobiocic acid. ATP + 3-Dimethylallyl-4-hydroxybenzoate + 3-Amino-4,7-dihydroxycoumarin <=> AMP + Diphosphate + 8-Demethylnovobiocic acid (R10453, EC 6.3.1.15). Catalysed by 8-demethylnovobiocic acid synthase: J2N69_02925.
* Mandelonitrile <=> Prunasin. Prunasin + H2O <=> Mandelonitrile + D-Glucose (R02558, EC 3.2.1.21). Catalysed by beta-glucosidase: J2N69_31505, bglX (J2N69_33470); beta-glucosidase: J2N69_11505, J2N69_12720.
* Prunasin <=> Amygdalin. Prunasin + D-Glucose <=> Amygdalin + H2O (R02985, EC 3.2.1.21). Catalysed by beta-glucosidase: J2N69_31505, bglX; beta-glucosidase: J2N69_11505, J2N69_12720.
* Quercetin <=> Isoquercitrin. Isoquercitrin + H2O <=> Quercetin + beta-D-Glucose (R13065, EC 3.2.1.21). Catalysed by beta-glucosidase: J2N69_31505, bglX; beta-glucosidase: J2N69_11505, J2N69_12720.
* 4-Coumaryl alcohol <=> p-Hydroxyphenyl lignin (R04007, EC 1.11.1.21). Catalysed by catalase-peroxidase: katG.
* Coniferyl alcohol <=> Guaiacyl lignin (R02596, EC 1.11.1.21). Catalysed by catalase-peroxidase: katG.
* Sinapyl alcohol <=> Syringyl lignin (R03919, EC 1.11.1.21). Catalysed by catalase-peroxidase: katG.
* Itaconate <=> Itaconyl-CoA. ATP + Itaconate + CoA <=> ADP + Orthophosphate + Itaconyl-CoA (R02404, EC 6.2.1.5). Catalysed by succinyl-CoA synthetase alpha subunit: sucD; succinyl-CoA synthetase beta subunit: sucC.
* Itaconate <=> Itaconyl-CoA. Succinyl-CoA + Itaconate <=> Succinate + Itaconyl-CoA (R02407, EC 2.8.3.-). Catalysed by itaconate CoA-transferase: J2N69_04540.
* 2-Deoxy-5-keto-D-gluconic acid 6-phosphate <=> 2-Deoxy-5-keto-D-gluconic acid. 2-Deoxy-5-keto-D-gluconic acid + ATP <=> 2-Deoxy-5-keto-D-gluconic acid 6-phosphate + ADP (R05661, EC 2.7.1.92). Catalysed by 5-dehydro-2-deoxygluconokinase: iolC (J2N69_12455).
* D-Fructose 6-phosphate <=> D-Fructose 1,6-bisphosphate. Diphosphate + D-Fructose 6-phosphate <=> Orthophosphate + D-Fructose 1,6-bisphosphate (R00764, EC 2.7.1.90). Catalysed by ATP-dependent phosphofructokinase / diphosphate-dependent phosphofructokinase: J2N69_01830, J2N69_09125, J2N69_25765.
* GTP <=> Guanosine 3'-diphosphate 5'-triphosphate. ATP + GTP <=> AMP + Guanosine 3'-diphosphate 5'-triphosphate (R00429, EC 2.7.6.5). Catalysed by GTP diphosphokinase / guanosine-3',5'-bis(diphosphate) 3'-diphosphatase: J2N69_05595, J2N69_27655.
* Guanosine 3'-diphosphate 5'-triphosphate <=> Guanosine 3',5'-bis(diphosphate). Guanosine 3'-diphosphate 5'-triphosphate + H2O <=> Guanosine 3',5'-bis(diphosphate) + Orthophosphate (R03409, EC 3.6.1.11, 3.6.1.40). Catalysed by exopolyphosphatase / guanosine-5'-triphosphate,3'-diphosphate pyrophosphatase: J2N69_14415, J2N69_20960, J2N69_31780.
* Guanosine 3',5'-bis(diphosphate) <=> GDP. Guanosine 3',5'-bis(diphosphate) + H2O <=> GDP + Diphosphate (R00336, EC 3.1.7.2). Catalysed by GTP diphosphokinase / guanosine-3',5'-bis(diphosphate) 3'-diphosphatase: J2N69_05595, J2N69_27655.
* GDP <=> GTP. GTP + Pyruvate <=> GDP + Phosphoenolpyruvate (R00430, EC 2.7.1.40). Catalysed by pyruvate kinase: pyk.
* GTP <=> 3',5'-Cyclic GMP. GTP <=> 3',5'-Cyclic GMP + Diphosphate (R00434, EC 4.6.1.1). Catalysed by adenylate cyclase: J2N69_23205.
* Guanine <=> GMP. GMP + Diphosphate <=> Guanine + 5-Phospho-alpha-D-ribose 1-diphosphate (R01229, EC 2.4.2.8). Catalysed by hypoxanthine phosphoribosyltransferase: hpt (J2N69_20685).
* Xanthine <=> Xanthosine 5'-phosphate. Xanthosine 5'-phosphate + Diphosphate <=> Xanthine + 5-Phospho-alpha-D-ribose 1-diphosphate (R02142, EC 2.4.2.8). Catalysed by hypoxanthine phosphoribosyltransferase: hpt.
* Xanthosine 5'-phosphate <=> Xanthosine. Xanthosine 5'-phosphate + H2O <=> Xanthosine + Orthophosphate (R02719, EC 3.1.3.5). Catalysed by 5'-nucleotidase: J2N69_17220; 5'-nucleotidase: J2N69_13005.
* Xanthosine <=> Xanthine. Xanthosine + Orthophosphate <=> Xanthine + alpha-D-Ribose 1-phosphate (R02297, EC 2.4.2.1). Catalysed by purine-nucleoside phosphorylase: J2N69_23140.
* dGTP <=> dGMP. dGTP + H2O <=> dGMP + Diphosphate (R01855, EC 3.6.1.-). Catalysed by XTP/dITP diphosphohydrolase: rdgB (J2N69_13245).
* dGTP <=> Deoxyguanosine. dGTP + H2O <=> Deoxyguanosine + Triphosphate (R01856, EC 3.1.5.1). Catalysed by dGTPase: J2N69_10880.
* Deoxyguanosine <=> dGMP. dGMP + H2O <=> Deoxyguanosine + Orthophosphate (R01968, EC 3.1.3.5). Catalysed by 5'-nucleotidase: J2N69_17220; 5'-nucleotidase: J2N69_13005.
* Deoxyguanosine <=> Guanine. Deoxyguanosine + Orthophosphate <=> Guanine + 2-Deoxy-D-ribose 1-phosphate (R01969, EC 2.4.2.1). Catalysed by purine-nucleoside phosphorylase: J2N69_23140.
* Tetrahydrofolate <=> 10-Formyltetrahydrofolate. 10-Formyltetrahydrofolate + H2O <=> Formate + Tetrahydrofolate (R00944, EC 3.5.1.10). Catalysed by formyltetrahydrofolate deformylase: purU (J2N69_15715).
* Folinic acid <=> 5,10-Methenyltetrahydrofolate. ATP + Folinic acid + H+ <=> ADP + Orthophosphate + 5,10-Methenyltetrahydrofolate (R02301, EC 6.3.3.2). Catalysed by 5-formyltetrahydrofolate cyclo-ligase: J2N69_14895.
* Tetrahydrofolate <=> 10-Formyltetrahydrofolate. L-Methionyl-tRNA + 10-Formyltetrahydrofolate <=> Tetrahydrofolate + N-Formylmethionyl-tRNA (R03940, EC 2.1.2.9). Catalysed by methionyl-tRNA formyltransferase: fmt (J2N69_05390), J2N69_34370.
* Tetrahydrofolate <=> 5,10-Methenyltetrahydrofolate. 5'-Phosphoribosylglycinamide + 5,10-Methenyltetrahydrofolate + H2O <=> 5'-Phosphoribosyl-N-formylglycinamide + Tetrahydrofolate (R04326, EC 2.1.2.2). Catalysed by phosphoribosylglycinamide formyltransferase 1: purN.
* Thiosulfate <=> Sulfite. Thiosulfate + Cyanide ion <=> Sulfite + Thiocyanate (R01931, EC 2.8.1.1). Catalysed by thiosulfate/3-mercaptopyruvate sulfurtransferase: J2N69_17155, J2N69_27950.
* Adenylyl sulfate <=> P1,P4-Bis(5'-adenosyl)tetraphosphate. Adenylyl sulfate + ATP <=> Sulfate + P1,P4-Bis(5'-adenosyl)tetraphosphate (R01618, EC 2.7.7.53). Catalysed by ATP adenylyltransferase: J2N69_05680.
* AMP <=> Adenosine. ATP + Adenosine <=> ADP + AMP (R00185, EC 2.7.1.20). Catalysed by adenosine kinase: J2N69_09300.
* Adenosine <=> Adenine. Adenosine + Orthophosphate <=> Adenine + alpha-D-Ribose 1-phosphate (R01561, EC 2.4.2.1). Catalysed by purine-nucleoside phosphorylase: J2N69_23140; purine-nucleoside/S-methyl-5'-thioadenosine phosphorylase / adenosine deaminase: pgeF.
* AMP <=> Adenine. AMP + Diphosphate <=> Adenine + 5-Phospho-alpha-D-ribose 1-diphosphate (R00190, EC 2.4.2.7). Catalysed by adenine phosphoribosyltransferase: J2N69_05600.
* P1,P4-Bis(5'-adenosyl)tetraphosphate <=> ADP. ADP + ATP <=> Orthophosphate + P1,P4-Bis(5'-adenosyl)tetraphosphate (R00126, EC 2.7.7.53). Catalysed by ATP adenylyltransferase: J2N69_05680.
* ATP <=> 3',5'-Cyclic AMP. ATP <=> 3',5'-Cyclic AMP + Diphosphate (R00089, EC 4.6.1.1). Catalysed by adenylate cyclase: J2N69_23205.
* dATP <=> dADP. dATP + Pyruvate <=> dADP + Phosphoenolpyruvate (R01138, EC 2.7.1.40). Catalysed by pyruvate kinase: pyk.
* dADP <=> dAMP. ATP + dAMP <=> ADP + dADP (R01547, EC 2.7.4.3). Catalysed by adenylate kinase: J2N69_22130.
* dAMP <=> Deoxyadenosine. dAMP + H2O <=> Deoxyadenosine + Orthophosphate (R02088, EC 3.1.3.5). Catalysed by 5'-nucleotidase: J2N69_17220; 5'-nucleotidase: J2N69_13005.
* Deoxyadenosine <=> Deoxyinosine. Deoxyadenosine + H2O <=> Deoxyinosine + Ammonia (R02556, EC 3.5.4.4). Catalysed by adenosine deaminase: J2N69_21915, J2N69_23055.
* Deoxyadenosine <=> Adenine. Deoxyadenosine + Orthophosphate <=> Adenine + 2-Deoxy-D-ribose 1-phosphate (R02557, EC 2.4.2.1). Catalysed by purine-nucleoside phosphorylase: J2N69_23140.
* Methanesulfonic acid <=> Sulfite. Methanesulfonic acid + Reduced FMN + Oxygen <=> FMN + Sulfite + H2O + Formaldehyde (R10206, EC 1.14.14.34, 1.14.14.5). Catalysed by FMN reductase: J2N69_21210.
* L-Methionine <=> Methanethiol. L-Methionine + H2O <=> Methanethiol + Ammonia + 2-Oxobutanoate (R00654, EC 4.4.1.11). Catalysed by methionine-gamma-lyase: J2N69_02180.
* Cob(I)yrinate a,c diamide <=> Adenosyl cobyrinate a,c diamide. Cob(I)yrinate a,c diamide + ATP <=> Adenosyl cobyrinate a,c diamide + Triphosphate (R05220, EC 2.5.1.17). Catalysed by cob(I)alamin adenosyltransferase: J2N69_25515; cob(I)alamin adenosyltransferase: cobO.
* 1-(5'-Phosphoribosyl)-5-amino-4-imidazolecarboxamide <=> 5-Amino-4-imidazolecarboxyamide. 1-(5'-Phosphoribosyl)-5-amino-4-imidazolecarboxamide + Diphosphate <=> 5-Amino-4-imidazolecarboxyamide + 5-Phospho-alpha-D-ribose 1-diphosphate (R04378, EC 2.4.2.7). Catalysed by adenine phosphoribosyltransferase: J2N69_05600.
* Inosine <=> Hypoxanthine. Inosine + H2O <=> Hypoxanthine + D-Ribose (R01770, EC 3.2.2.2). Catalysed by inosine/uridine nucleosidase: J2N69_35140.
* Hypoxanthine <=> Adenine. Adenine + H2O <=> Hypoxanthine + Ammonia (R01244, EC 3.5.4.2). Catalysed by adenine deaminase: J2N69_11565.
* Hypoxanthine <=> Deoxyinosine. Deoxyinosine + Orthophosphate <=> Hypoxanthine + 2-Deoxy-D-ribose 1-phosphate (R02748, EC 2.4.2.1). Catalysed by purine-nucleoside phosphorylase: J2N69_23140.
* IMP <=> Hypoxanthine. IMP + Diphosphate <=> Hypoxanthine + 5-Phospho-alpha-D-ribose 1-diphosphate (R01132, EC 2.4.2.8). Catalysed by hypoxanthine phosphoribosyltransferase: hpt.
* IMP <=> GMP. IMP + Ammonia + NADP+ <=> GMP + NADPH + H+ (R01134, EC 1.7.1.7). Catalysed by GMP reductase: J2N69_05355.
* Dimethylallyl diphosphate <=> tRNA containing 6-isopentenyladenosine. Dimethylallyl diphosphate + tRNA adenine <=> Diphosphate + tRNA containing 6-isopentenyladenosine (R01122, EC 2.5.1.75). Catalysed by tRNA dimethylallyltransferase: miaA (J2N69_27640).
* 3-Methyl-2-oxobutanoic acid <=> L-Valine. L-Valine + Pyruvate <=> 3-Methyl-2-oxobutanoic acid + L-Alanine (R01215, EC 2.6.1.66). Catalysed by alanine-synthesizing transaminase: J2N69_23475, J2N69_30605.
* 3-Methyl-2-oxobutanoic acid <=> L-Valine. L-Valine + H2O + NAD+ <=> 3-Methyl-2-oxobutanoic acid + Ammonia + NADH + H+ (R01434, EC 1.4.1.23). Catalysed by valine dehydrogenase (NAD+): J2N69_17625.
* 3-Methyl-2-oxobutanoic acid <=> [Dihydrolipoyllysine-residue (2-methylpropanoyl)transferase] S-(2-methylpropanoyl)dihydrolipoyllysine. 3-Methyl-2-oxobutanoic acid + Enzyme N6-(lipoyl)lysine <=> [Dihydrolipoyllysine-residue (2-methylpropanoyl)transferase] S-(2-methylpropanoyl)dihydrolipoyllysine + CO2 (R01701, EC 1.2.4.4). Catalysed by 2-oxoisovalerate dehydrogenase E1 component subunit alpha: pdhA; 2-oxoisovalerate dehydrogenase E1 component subunit beta: J2N69_19150, J2N69_19215.
* 2-Oxobutanoate <=> 2-(alpha-Hydroxypropyl)thiamine diphosphate. 2-Oxobutanoate + Thiamin diphosphate <=> 2-(alpha-Hydroxypropyl)thiamine diphosphate + CO2 (R10996, EC 1.2.4.4). Catalysed by 2-oxoisovalerate dehydrogenase E1 component subunit alpha: pdhA; 2-oxoisovalerate dehydrogenase E1 component subunit beta: J2N69_19150, J2N69_19215.
* 2-(alpha-Hydroxypropyl)thiamine diphosphate <=> Enzyme N6-(S-propyldihydrolipoyl)lysine. 2-(alpha-Hydroxypropyl)thiamine diphosphate + Enzyme N6-(lipoyl)lysine <=> Enzyme N6-(S-propyldihydrolipoyl)lysine + Thiamin diphosphate (R10997, EC 1.2.4.4). Catalysed by 2-oxoisovalerate dehydrogenase E1 component subunit alpha: pdhA; 2-oxoisovalerate dehydrogenase E1 component subunit beta: J2N69_19150, J2N69_19215.
* (S)-3-Methyl-2-oxopentanoic acid <=> [Dihydrolipoyllysine-residue (2-methylpropanoyl)transferase] S-(2-methylbutanoyl)dihydrolipoyllysine. (S)-3-Methyl-2-oxopentanoic acid + Enzyme N6-(lipoyl)lysine <=> [Dihydrolipoyllysine-residue (2-methylpropanoyl)transferase] S-(2-methylbutanoyl)dihydrolipoyllysine + CO2 (R04225, EC 1.2.4.4). Catalysed by 2-oxoisovalerate dehydrogenase E1 component subunit alpha: pdhA; 2-oxoisovalerate dehydrogenase E1 component subunit beta: J2N69_19150, J2N69_19215.
* (S)-2-Methylbutanoyl-CoA <=> [Dihydrolipoyllysine-residue (2-methylpropanoyl)transferase] S-(2-methylbutanoyl)dihydrolipoyllysine. (S)-2-Methylbutanoyl-CoA + Enzyme N6-(dihydrolipoyl)lysine <=> CoA + [Dihydrolipoyllysine-residue (2-methylpropanoyl)transferase] S-(2-methylbutanoyl)dihydrolipoyllysine (R03174, EC 2.3.1.168). Catalysed by 2-oxoisovalerate dehydrogenase E2 component (dihydrolipoyl transacylase): J2N69_19155, J2N69_19220.
* alpha-D-Glucose <=> D-Fructose (R00878, EC 5.3.1.5). Catalysed by xylose isomerase: xylA (J2N69_02790).
* D-Fructose <=> D-Fructose 6-phosphate. ATP + D-Fructose <=> ADP + D-Fructose 6-phosphate (R00760, EC 2.7.1.4). Catalysed by fructokinase: J2N69_08140.
* D-Fructose 1-phosphate <=> Glycerone phosphate. D-Fructose 1-phosphate <=> Glycerone phosphate + D-Glyceraldehyde (R02568, EC 4.1.2.13). Catalysed by fructose-bisphosphate aldolase, class II: J2N69_16675, fbaA.
* D-Fructose 1-phosphate <=> D-Fructose 1,6-bisphosphate. ATP + D-Fructose 1-phosphate <=> ADP + D-Fructose 1,6-bisphosphate (R13203, EC 2.7.1.56). Catalysed by 1-phosphofructokinase: pfkB (J2N69_14970).
* D-Fructose <=> D-Fructose 1-phosphate. Protein N(pi)-phospho-L-histidine + D-Fructose <=> Protein histidine + D-Fructose 1-phosphate (R03232, EC 2.7.1.202). Catalysed by fructose PTS system EIIBC or EIIC component: J2N69_14965.
* alpha-D-Glucose <=> beta-D-Glucose (R01602, EC 5.1.3.3). Catalysed by aldose 1-epimerase: J2N69_10605, J2N69_19575, J2N69_31545.
* beta-D-Glucose <=> beta-D-Glucose 6-phosphate. ATP + beta-D-Glucose <=> ADP + beta-D-Glucose 6-phosphate (R01600, EC 2.7.1.2). Catalysed by glucokinase: J2N69_04070, J2N69_09160, J2N69_16660, J2N69_30840.
* beta-D-Glucose <=> beta-D-Glucose 6-phosphate. Polyphosphate + beta-D-Glucose <=> Polyphosphate + beta-D-Glucose 6-phosphate (R02187, EC 2.7.1.63). Catalysed by polyphosphate glucokinase: J2N69_23790.
* alpha-D-Glucose 6-phosphate <=> alpha-D-Glucose. Protein N(pi)-phospho-L-histidine + D-Glucose <=> Protein histidine + alpha-D-Glucose 6-phosphate (R02738, EC 2.7.1.199). Catalysed by sugar PTS system EIIA component: J2N69_04940.
* CTP <=> CMP. CTP + H2O <=> CMP + Diphosphate (R00515, EC 3.6.1.-). Catalysed by nucleoside triphosphate pyrophosphatase: J2N69_23185.
* CMP <=> Cytidine. CMP + H2O <=> Cytidine + Orthophosphate (R00511, EC 3.1.3.5). Catalysed by 5'-nucleotidase: J2N69_17220; 5'-nucleotidase: J2N69_13005.
* Cytidine <=> Uridine. Cytidine + H2O <=> Uridine + Ammonia (R01878, EC 3.5.4.5). Catalysed by cytidine deaminase: J2N69_23005.
* Uridine <=> Uracil. Uridine + H2O <=> Uracil + D-Ribose (R01080, EC 3.2.2.3). Catalysed by inosine/uridine nucleosidase: J2N69_35140.
* Uracil <=> Cytosine. Cytosine + H2O <=> Uracil + Ammonia (R00974, EC 3.5.4.1). Catalysed by cytosine/creatinine deaminase: J2N69_21865.
* Uracil <=> Pseudouridine 5'-phosphate. Uracil + D-Ribose 5-phosphate <=> Pseudouridine 5'-phosphate + H2O (R01055, EC 4.2.1.70). Catalysed by pseudouridylate synthase: J2N69_08230.
* CMP <=> Cytidine. ATP + Cytidine <=> ADP + CMP (R00513, EC 2.7.1.48). Catalysed by uridine kinase: J2N69_23095.
* CMP <=> Cytidine. UTP + Cytidine <=> UDP + CMP (R00516). Catalysed by uridine kinase: J2N69_23095.
* CMP <=> Cytidine. GTP + Cytidine <=> GDP + CMP (R00517, EC 2.7.1.48). Catalysed by uridine kinase: J2N69_23095.
* CMP <=> Cytidine. dATP + Cytidine <=> dADP + CMP (R01548). Catalysed by uridine kinase: J2N69_23095.
* CMP <=> Cytidine. dGTP + Cytidine <=> dGDP + CMP (R02091). Catalysed by uridine kinase: J2N69_23095.
* CMP <=> Cytidine. dCTP + Cytidine <=> dCDP + CMP (R02371). Catalysed by uridine kinase: J2N69_23095.
* CMP <=> Cytidine. dUTP + Cytidine <=> dUDP + CMP (R02372). Catalysed by uridine kinase: J2N69_23095.
* CDP <=> CMP. ATP + CMP <=> ADP + CDP (R00512, EC 2.7.4.25). Catalysed by CMP/dCMP kinase: cmk (J2N69_07120).
* dCTP <=> dUTP. dCTP + H2O <=> dUTP + Ammonia (R02325, EC 3.5.4.13). Catalysed by dCTP deaminase: dcd (J2N69_19450).
* dUDP <=> dUMP. ATP + dUMP <=> ADP + dUDP (R02098, EC 2.7.4.9). Catalysed by dTMP kinase: tmk.
* dUMP <=> dCMP. dCMP + H2O <=> dUMP + Ammonia (R01663, EC 3.5.4.12). Catalysed by dCMP deaminase: J2N69_16000.
* Cadaverine <=> 5-Aminopentanal. Cadaverine + H2O + Oxygen <=> 5-Aminopentanal + Ammonia + Hydrogen peroxide (R06740, EC 1.4.3.21). Catalysed by primary-amine oxidase: J2N69_29650.
* L-Serine <=> Dehydroalanine. L-Serine <=> Dehydroalanine + H2O (R00590, EC 4.3.1.17). Catalysed by L-serine dehydratase: J2N69_26030.
* L-Serine <=> L-Cysteine. L-Serine + Hydrogen sulfide <=> L-Cysteine + H2O (R00891, EC 4.2.1.22). Catalysed by cystathionine beta-synthase: J2N69_14330.
* L-Serine <=> 5,10-Methylenetetrahydromethanopterin. L-Serine + 5,6,7,8-Tetrahydromethanopterin <=> 5,10-Methylenetetrahydromethanopterin + Glycine + H2O (R09099, EC 2.1.2.1). Catalysed by glycine hydroxymethyltransferase: J2N69_22720, J2N69_25435, J2N69_26035.
* D-Glycerate <=> 2-Hydroxy-3-oxopropanoate. D-Glycerate + NAD+ <=> 2-Hydroxy-3-oxopropanoate + NADH + H+ (R01745, EC 1.1.1.60). Catalysed by 2-hydroxy-3-oxopropionate reductase: J2N69_30470.
* D-Glycerate <=> 2-Hydroxy-3-oxopropanoate. D-Glycerate + NADP+ <=> 2-Hydroxy-3-oxopropanoate + NADPH + H+ (R01747, EC 1.1.1.60). Catalysed by 2-hydroxy-3-oxopropionate reductase: J2N69_30470.
* Chitin <=> N-Acetyl-D-glucosamine. Chitin + H2O <=> N-Acetyl-D-glucosamine + Chitin (R01206, EC 3.2.1.14). Catalysed by chitinase: J2N69_05195, J2N69_05295, J2N69_25495.
* Chitosan <=> D-Glucosaminide. Chitosan + H2O <=> D-Glucosaminide + Chitosan (R02833, EC 3.2.1.132). Catalysed by chitosanase: J2N69_30525.
* Chitin <=> Chitobiose. Chitin + H2O <=> Chitobiose + Chitin (R02334, EC 3.2.1.14). Catalysed by chitinase: J2N69_05195, J2N69_05295, J2N69_25495.
* Chitobiose <=> N-Acetyl-D-glucosamine. Chitobiose + H2O <=> 2 N-Acetyl-D-glucosamine (R00022, EC 3.2.1.52). Catalysed by beta-N-acetylhexosaminidase: J2N69_12545, J2N69_32185; hexosaminidase: J2N69_12655, J2N69_13535, J2N69_22825.
* Uroporphyrinogen I <=> Coproporphyrinogen I. Uroporphyrinogen I <=> Coproporphyrinogen I + 4 CO2 (R04972, EC 4.1.1.37). Catalysed by uroporphyrinogen decarboxylase: hemE.
* Protoporphyrin <=> Magnesium protoporphyrin. ATP + Protoporphyrin + Magnesium cation + H2O <=> ADP + Orthophosphate + Magnesium protoporphyrin + 2 H+ (R03877, EC 6.6.1.1). Catalysed by magnesium chelatase subunit D: J2N69_07655.
* Heme <=> Heme O. Heme + H2O + trans,trans-Farnesyl diphosphate <=> Heme O + Diphosphate (R07411, EC 2.5.1.141). Catalysed by heme o synthase: J2N69_08030.
* Heme O <=> Heme A. Heme O + H2O + 2 Acceptor <=> Heme A + 2 Reduced acceptor (R07412, EC 1.17.99.9). Catalysed by heme a synthase: J2N69_08015.
* Heme <=> Biliverdin. Heme + 6 Reduced ferredoxin + 3 Oxygen + 6 H+ <=> Biliverdin + Fe2+ + CO + 6 Oxidized ferredoxin + 3 H2O (R11579, EC 1.14.15.20). Catalysed by heme oxygenase (biliverdin-producing, ferredoxin): J2N69_09855.
* Hydroxyproline <=> L-1-Pyrroline-3-hydroxy-5-carboxylate. Hydroxyproline + NAD+ <=> L-1-Pyrroline-3-hydroxy-5-carboxylate + NADH + H+ (R03291, EC 1.5.1.2). Catalysed by pyrroline-5-carboxylate reductase: proC.
* Hydroxyproline <=> L-1-Pyrroline-3-hydroxy-5-carboxylate. Hydroxyproline + NADP+ <=> L-1-Pyrroline-3-hydroxy-5-carboxylate + NADPH + H+ (R03293, EC 1.5.1.2). Catalysed by pyrroline-5-carboxylate reductase: proC.
* L-Proline <=> D-Proline (R01255, EC 5.1.1.4). Catalysed by proline racemase: J2N69_32140.
* UMP <=> UTP. UTP + H2O <=> UMP + Diphosphate (R00662, EC 3.6.1.-). Catalysed by nucleoside triphosphate pyrophosphatase: J2N69_23185.
* UMP <=> Uridine. UMP + H2O <=> Uridine + Orthophosphate (R00963, EC 3.1.3.5). Catalysed by 5'-nucleotidase: J2N69_17220; 5'-nucleotidase: J2N69_13005.
* UMP <=> Uracil. UMP + Diphosphate <=> Uracil + 5-Phospho-alpha-D-ribose 1-diphosphate (R00966, EC 2.4.2.9). Catalysed by uracil phosphoribosyltransferase: upp (J2N69_17840); pyrimidine operon attenuation protein / uracil phosphoribosyltransferase: pyrR (J2N69_05465).
* UMP <=> Uridine. UTP + Uridine <=> UDP + UMP (R00967). Catalysed by uridine kinase: J2N69_23095.
* UMP <=> Uridine. GTP + Uridine <=> GDP + UMP (R00968, EC 2.7.1.48). Catalysed by uridine kinase: J2N69_23095.
* UMP <=> Uridine. ITP + Uridine <=> IDP + UMP (R00970). Catalysed by uridine kinase: J2N69_23095.
* UMP <=> Uridine. dGTP + Uridine <=> dGDP + UMP (R01880). Catalysed by uridine kinase: J2N69_23095.
* UMP <=> Uridine. dTTP + Uridine <=> dTDP + UMP (R02097). Catalysed by uridine kinase: J2N69_23095.
* UMP <=> Uridine. dCTP + Uridine <=> dCDP + UMP (R02327). Catalysed by uridine kinase: J2N69_23095.
* UMP <=> Uridine. dUTP + Uridine <=> dUDP + UMP (R02332). Catalysed by uridine kinase: J2N69_23095.
* Riboflavin <=> FMN. FMN + H2O <=> Riboflavin + Orthophosphate (R00548, EC 3.1.3.102, 3.1.3.2). Catalysed by tartrate-resistant acid phosphatase type 5: J2N69_33480; FMN hydrolase / 5-amino-6-(5-phospho-D-ribitylamino)uracil phosphatase: J2N69_04295.
* Thiamin diphosphate <=> Thiamin monophosphate. Thiamin diphosphate + H2O <=> Thiamin monophosphate + Orthophosphate (R00615, EC 3.6.1.-). Catalysed by ribosome biogenesis GTPase / thiamine phosphate phosphatase: rsgA.
* Thiamin diphosphate <=> Thiamin triphosphate. Thiamin diphosphate + ADP <=> Thiamin triphosphate + AMP (R11319, EC 2.7.4.3). Catalysed by adenylate kinase: J2N69_22130.
* 1-Phosphatidyl-D-myo-inositol <=> Inositol 1-phosphate. 1-Phosphatidyl-D-myo-inositol + H2O <=> Inositol 1-phosphate + 1,2-Diacyl-sn-glycerol (R03332, EC 3.1.4.3). Catalysed by phospholipase C: J2N69_26210, J2N69_32300.
* Inositol 1-phosphate <=> myo-Inositol. Inositol 1-phosphate + H2O <=> myo-Inositol + Orthophosphate (R01185, EC 3.1.3.25). Catalysed by myo-inositol-1(or 4)-monophosphatase: J2N69_27980.
* myo-Inositol <=> 2,4,6/3,5-Pentahydroxycyclohexanone. myo-Inositol + NAD+ <=> 2,4,6/3,5-Pentahydroxycyclohexanone + NADH + H+ (R01183, EC 1.1.1.18). Catalysed by myo-inositol 2-dehydrogenase / D-chiro-inositol 1-dehydrogenase: J2N69_30815, J2N69_34920.
* 2,4,6/3,5-Pentahydroxycyclohexanone <=> 3D-3,5/4-Trihydroxycyclohexane-1,2-dione. 2,4,6/3,5-Pentahydroxycyclohexanone <=> 3D-3,5/4-Trihydroxycyclohexane-1,2-dione + H2O (R02782, EC 4.2.1.44). Catalysed by inosose dehydratase: J2N69_12460, iolE (J2N69_33035).
* 3D-3,5/4-Trihydroxycyclohexane-1,2-dione <=> 5-Deoxy-D-glucuronate. 3D-3,5/4-Trihydroxycyclohexane-1,2-dione + H2O <=> 5-Deoxy-D-glucuronate (R08603, EC 3.7.1.22). Catalysed by 3D-(3,5/4)-trihydroxycyclohexane-1,2-dione acylhydrolase (decyclizing): iolD (J2N69_12440).
* 5-Deoxy-D-glucuronate <=> 2-Deoxy-5-keto-D-gluconic acid (R08503, EC 5.3.1.30). Catalysed by 5-deoxy-glucuronate isomerase: iolB (J2N69_12445).
* 1-Phosphatidyl-D-myo-inositol <=> Phosphatidyl-myo-inositol monomannoside. GDP-D-mannose + 1-Phosphatidyl-D-myo-inositol <=> GDP + Phosphatidyl-myo-inositol monomannoside (R12038, EC 2.4.1.345). Catalysed by phosphatidyl-myo-inositol alpha-mannosyltransferase: J2N69_05655.
* Triacylated phosphatidyl-myo-inositol monomannoside <=> Triacylated phosphatidyl-myo-inositol dimannoside. GDP-D-mannose + Triacylated phosphatidyl-myo-inositol monomannoside <=> GDP + Triacylated phosphatidyl-myo-inositol dimannoside (R12041, EC 2.4.1.346). Catalysed by phosphatidyl-myo-inositol dimannoside synthase: J2N69_09190, J2N69_26975.
* Phosphatidyl-myo-inositol monomannoside <=> Phosphatidyl-myo-inositol dimannoside. GDP-D-mannose + Phosphatidyl-myo-inositol monomannoside <=> GDP + Phosphatidyl-myo-inositol dimannoside (R12040, EC 2.4.1.346). Catalysed by phosphatidyl-myo-inositol dimannoside synthase: J2N69_09190, J2N69_26975.
* Menaquinone <=> Menaquinol. Menaquinone + H+ + NADH <=> Menaquinol + NAD+ (R02964, EC 1.6.5.2). Catalysed by NAD(P)H dehydrogenase (quinone): J2N69_31640; NAD(P)H dehydrogenase (quinone): J2N69_01610, J2N69_21740.
* 4-Hydroxybenzoate <=> 3,4-Dihydroxybenzoate. 4-Hydroxybenzoate + Oxygen + NADPH + H+ <=> 3,4-Dihydroxybenzoate + NADP+ + H2O (R01298, EC 1.14.13.2). Catalysed by p-hydroxybenzoate 3-monooxygenase: J2N69_14375.
* 2-Polyprenyl-6-methoxy-1,4-benzoquinone <=> 2-Polyprenyl-3-methyl-6-methoxy-1,4-benzoquinone. 2-Polyprenyl-6-methoxy-1,4-benzoquinone + S-Adenosyl-L-methionine <=> 2-Polyprenyl-3-methyl-6-methoxy-1,4-benzoquinone + S-Adenosyl-L-homocysteine (R08774). Catalysed by demethylmenaquinone methyltransferase / 2-methoxy-6-polyprenyl-1,4-benzoquinol methylase: J2N69_21560.
* Links Ubiquinol and Ubiquinone. 2 Ubiquinol + Oxygen + 4 H+ <=> 2 Ubiquinone + 2 H2O + 4 H+ (R11325, EC 7.1.1.7). Catalysed by cytochrome bd ubiquinol oxidase subunit I: J2N69_03240, J2N69_18280; cytochrome bd ubiquinol oxidase subunit II: cydB (J2N69_03245), cydB (J2N69_18275).
* L-Homocysteine <=> L-Methionine. S-Methyl-L-methionine + L-Homocysteine <=> 2 L-Methionine (R11063, EC 2.1.1.10). Catalysed by homocysteine S-methyltransferase: mmuM (J2N69_04400).
